Path2Models BMID000000142342: Tryptophan metabolism
Organism: Lactobacillus helveticus (strain H10)
1 reaction and 1 gene.
The model assigns no subsystems; reactions are grouped by the KEGG pathway of their KEGG reaction, so a group may be only a fragment of its pathway. Arrows are two-way because the pipeline did not curate directions.

- CoA + acetoacetyl-CoA(4-) <=> 2 acetyl-CoA(4-) in the intracellular. Acetyl-CoA:acetyl-CoA C-acetyltransferase (EC 2.3.1.16, 2.3.1.9), encoded by LBHH_1491.